Product (YiannisVasilas/Project): Porphyrin and chlorophyll metabolism
Organism: an organism or community that the file does not name
22 reactions and 40 genes.
The model file names no subsystems; reactions are grouped by the subsystem or pathway that their identifiers have in BiGG, VMH, KEGG or MetaCyc, so a group may be only a fragment of its pathway.

1. glutamyl-tRNA synthetase (GLUTRS_1), EC 6.1.1, 6.1.1.17, 6.1.1.24
   ATP + L-Glutamate + tRNA(Glu) → AMP + L-Glutamyl-tRNA(Glu) + Diphosphate  (cytosol)
   Genes: 105_12 or 38_13 or 12_59 or 111_98 or 128_50 or 148_10 or 67_5

2. bacteriochlorophyll/chlorophyll a synthase (CHLASP), EC 2.5.1.62
   Chlorophyllidea + Phytyldiphosphate ⇌ Chlorophylla + Diphosphate  (cytosol)
   Genes: 115_81

3. uroporphyrinogen decarboxylase (UPPDC2_1), EC 4.1.1.37
   4 H + UroporphyrinogenI ⇌ 4 CO2 + CoproporphyrinogenI  (cytosol)
   Genes: 114_48 or 73_75

4. delta-aminolevulinic acid dehydratase (PPBNGS_1), EC 4.2.1.24
   2 5-Aminolevulinate ⇌ 2 H2O + H + Porphobilinogen  (cytosol)
   Genes: 128_64 or 73_75

5. aminotransferase (G1SAT_1), EC 5.4.3.8
   5-Aminolevulinate ⇌ (S)-4-Amino-5-oxopentanoate  (cytosol)
   Genes: 112_117 or 70_6 or 79_40 or 109_9 or 72_53 or 88_32

6. hypothetical protein (UPP3S_1), EC 4.2.1.75
   Hydroxymethylbilane ⇌ H2O + UroporphyrinogenIII  (cytosol)
   Genes: 21_1 or 110_104 or 128_93 or 128_94

7. uroporphyrinogen decarboxylase (UPPDC1_1), EC 4.1.1.37
   4 H + UroporphyrinogenIII ⇌ 4 CO2 + CoproporphyrinogenIII  (cytosol)
   Genes: 114_48 or 73_75

8. uroporphyrin-III C-methyltransferase (UPP3MT_1), EC 2.1.1.107
   2 S-Adenosyl-L-methionine + H + UroporphyrinogenIII ⇌ 2 S-Adenosyl-L-homocysteine + Precorrin2  (cytosol)
   Genes: 110_104 or 128_93 or 128_94

9. precorrin-2 C20-methyltransferase (PC20M), EC 2.1.1.130
   S-Adenosyl-L-methionine + Precorrin2 ⇌ S-Adenosyl-L-homocysteine + Precorrin3A  (cytosol)
   Genes: 128_88

10. precorrin-3 methyltransferase (PC17M), EC 2.1.1.131
   S-Adenosyl-L-methionine + Precorrin3B ⇌ S-Adenosyl-L-homocysteine + H + Precorrin4  (cytosol)
   Genes: 128_88 or 128_89

11. precorrin-4 C11-methyltransferase (PC11M), EC 2.1.1.133
   S-Adenosyl-L-methionine + Precorrin4 ⇌ S-Adenosyl-L-homocysteine + Precorrin5  (cytosol)
   Genes: 128_93 or 128_94

12. putative precorrin-6y C5,15-methyltransferase (PC6YM), EC 2.1.1.132
   2 S-Adenosyl-L-methionine + Precorrin6Y ⇌ 2 S-Adenosyl-L-homocysteine + CO2 + H + Precorrin8X  (cytosol)
   Genes: 128_91

13. Mg-protoporphyrin IX methyl transferase (MPOMT), EC 2.1.1.11
   S-Adenosyl-L-methionine + Magnesiumprotoporphyrin ⇌ S-Adenosyl-L-homocysteine + Magnesiumprotoporphyrinmonomethylester  (cytosol)
   Genes: 115_71

14. magnesium-protoporphyrin IX monomethyl ester cyclase (MPOMC1), EC 1.14.13.81
   H + Magnesiumprotoporphyrinmonomethylester + NADPH + Oxygen → H2O + 13(1)-Hydroxy-magnesium-protoporphyrinIX13-monomethylester + NADP  (cytosol)
   Genes: 115_65

15. magnesium-protoporphyrin IX monomethyl ester cyclase (MPMECY2), EC 1.14.13.81
   H + 13(1)-Hydroxy-magnesium-protoporphyrinIX13-monomethylester + NADPH + Oxygen → 2 H2O + NADP + 13(1)-Oxo-magnesium-protoporphyrinIX13-monomethylester  (cytosol)
   Genes: 115_65

16. magnesium-protoporphyrin IX monomethyl ester cyclase (MPOMOR), EC 1.14.13.81
   NADPH + Oxygen + 13(1)-Oxo-magnesium-protoporphyrinIX13-monomethylester → Divinylprotochlorophyllide + 2 H2O + NADP  (cytosol)
   Genes: 115_65

17. cobalt-precorrin-6x reductase (PC6AR), EC 1.3.1.54
   NADP + Precorrin6Y ⇌ 3 H + NADPH + Precorrin6X  (cytosol)
   Genes: 128_90

18. cob(I)yrinic acid a,c-diamide adenosyltransferase (CYRDAAT), EC 2.5.1.17
   ATP + Cob(I)yrinatea,cdiamide ⇌ Adenosylcobyrinatea,cdiamide + Triphosphate  (cytosol)
   Genes: 103_5 or 128_82 or 113_100

19. Protoporphyrinogen IX oxidase (PPPGO_1), EC 1.3.3.4
   3 Oxygen + ProtoporphyrinogenIX → 3 H2O2 + Protoporphyrin  (cytosol)

20. magnesium chelatase (MPML_1), EC 6.6.1.1
   ATP + H2O + Magnesium + Protoporphyrin ⇌ ADP + 2 H + Magnesiumprotoporphyrin + Orthophosphate  (cytosol)
   Genes: 115_87 or 115_86 or 12_32 or 128_86 or 115_85 or 115_73

21. ferrochelatase (FCLT_1), EC 4.99.1.1
   Fe2 + Protoporphyrin ⇌ 2 H + Heme  (cytosol)
   Genes: 126_20 or 39_7 or 107_26 or 132_15

22. protoheme IX farnesyltransferase (HEMEOSm_1), EC 2.5.1.-
   trans,trans-Farnesyldiphosphate + H2O + Heme ⇌ HemeO + Diphosphate  (cytosol)

Genes: 105_12, 38_13, 12_59, 111_98, 128_50, 148_10, 67_5, 114_48, 73_75, 115_87, 115_86, 12_32, 128_86, 115_85, 115_73, 115_81, 128_64, 126_20, 39_7, 107_26, 132_15, 112_117, 70_6, 79_40, 109_9, 72_53, 88_32, 21_1, 110_104, 128_93, 128_94, 128_88, 128_89, 128_90, 128_91, 103_5, 128_82, 113_100, 115_71, 115_65